L-asparagine biosynthesis III (tRNA-dependent) in an organism or community that the file does not name
Subsystem of filtered-Reactions.tbl (DriesClose/Validation-PaRMMoSaHN), a genome-scale metabolic model of an organism or community that the file does not name. It holds 4 reactions and 2 genes.

1. L-Glutamine amidohydrolase, EC 3.5.1.38, 3.5.1.2
   H2O + L-Glutamine -> NH3 + L-Glutamate  (cytosol)
   Genes: BPNJPA_12950

2. D-Glutamine amidohydrolase, EC 3.5.1.38, 3.5.1.2
   H2O + D-Glutamine -> NH3 + D-Glutamate  (cytosol)
   Genes: BPNJPA_12950

3. L-Aspartate:tRNAAsn ligase (AMP-forming), EC 6.1.1.23
   ATP + L-Aspartate + tRNA(Asn) -> H+ + AMP + PPi + Asp-tRNA(Asn)  (cytosol)
   Genes: BPNJPA_04710

4. L-Aspartate:tRNA(Asp) ligase (AMP-forming), EC 6.1.1.23
   ATP + L-Aspartate + tRNA(Asp) <-> H+ + AMP + PPi + L-Aspartyl-tRNA(Asp)  (cytosol)
   Genes: BPNJPA_04710

Genes: BPNJPA_12950, BPNJPA_04710